output_orthofinder_from_creinhardtii (svooss/iSO1949_N_oceanica-GEM): Methionine metabolism
Organism: Chlamydomonas reinhardtii
25 reactions and 24 genes.

1. adenosylhomocysteinase
   S-Adenosyl-L-homocysteine + H2O <-> Adenosine + L-Homocysteine  (cytosol)
   Genes: Cre03.g204250.t1.2

2. adenosylhomocysteinase, mitochondria, EC 3.3.1.1
   S-Adenosyl-L-homocysteine + H2O <-> Adenosine + L-Homocysteine  (mitochondria)
   Genes: Cre03.g204250.t1.2

3. 5-methyltetrahydropteroyltriglutamate---homocysteine S-methyltransferase, EC 2.1.1.14
   5-Methyltetrahydropteroyltri-L-glutamate + L-Homocysteine + H+ -> Tetrahydropteroyltri-L-glutamate + L-Methionine  (mitochondria)
   Genes: Cre03.g180750.t1.2

4. methionine adenosyltransferase, mitochondria, EC 2.5.1.6
   ATP + L-Methionine + H2O -> Phosphate + Diphosphate + S-Adenosyl-L-methionine + H+  (mitochondria)
   Genes: Cre06.g250200.t1.2

5. acireductone synthase, EC 3.1.3.77, 5.3.2.5
   2,3-diketo-5-methylthio-1-phosphopentane -> 2-Hydroxy-3-keto-5-methylthiopentenyl-1-phosphate + H+  (cytosol)
   Genes: Cre01.g016528.t1.1

6. acireductone synthase, phosphate forming
   2-Hydroxy-3-keto-5-methylthiopentenyl-1-phosphate + H2O -> 1,2-Dihydroxy-5-(methylthio)pent-1-en-3-one + Phosphate  (cytosol)
   Genes: Cre01.g016528.t1.1

7. acireductone dioxygenase, EC 1.13.11.54
   1,2-Dihydroxy-5-(methylthio)pent-1-en-3-one + O2 -> 2-Keto-4-methylthiobutyric acid + Formate + H+  (cytosol)
   Genes: Cre12.g542850.t1.2

8. acireductone dioxygenase, CO forming
   1,2-Dihydroxy-5-(methylthio)pent-1-en-3-one + O2 -> 3-(Methylthio)propionic acid + Formate + Carbon monoxide + H+  (cytosol)
   Genes: Cre12.g542850.t1.2

9. O-acetyl-L-homoserine acetate-lyase, EC 2.5.1.49
   O-Acetyl-L-homoserine + Thiosulfate + Reduced thioredoxin -> L-Homocysteine + HSO3- + Oxidized thioredoxin + Acetate + H+  (chloroplast)
   Genes: Cre03.g144627.t1.1 and (Cre10.g446100.t1.2 or Cre05.g243050.t1.2 or Cre01.g066552.t1.1)

10. O-acetyl-L-homoserine:hydrogen sulfide S-(3-amino-3-carboxypropyl)transferase, EC 2.5.1.49
   O-Acetyl-L-homoserine + Hydrogen sulfide -> L-Homocysteine + Acetate  (chloroplast)
   Genes: Cre03.g144627.t1.1

11. O-Acetyl-L-homoserine succinate-lyase, EC 2.5.1.48
   O-Acetyl-L-homoserine + L-Cysteine -> L-Cystathionine + Acetate + H+  (chloroplast)
   Genes: Cre03.g144627.t1.1

12. cystathionine beta-lyase, EC 4.4.1.8
   L-Cystathionine + H2O -> L-Homocysteine + Ammonium + Pyruvate  (chloroplast)
   Genes: Cre16.g669550.t1.2

13. cystathione synthase, EC 4.2.1.22
   O-Phospho-L-homoserine + L-Cysteine -> L-Cystathionine + Phosphate  (chloroplast)
   Genes: Cre03.g144627.t1.1

14. DNA (cytosine-5-)-methyltransferase, EC 2.1.1.37
   S-Adenosyl-L-methionine + DNA cytosine -> S-Adenosyl-L-homocysteine + DNA 5-methylcytosine + H+  (nucleus)
   Genes: Cre10.g461750.t1.1 or Cre12.g484600.t1.2

15. S-adenosylmethioninamine:putrescine 3-aminopropyltransferase, mitochondria, EC 2.5.1.16
   S-Adenosylmethioninamine + Putrescine -> 5-Methylthioadenosine + Spermidine + H+  (mitochondria)
   Genes: Cre12.g558450.t1.2

16. S-methyl-5'-thioadenosine phosphorylase
   5-Methylthioadenosine + Phosphate -> Adenine + 5-Methylthio-5-deoxy-D-ribose 1-phosphate  (cytosol)
   Genes: Cre08.g363300.t1.2

17. S-methyl-5-thioribose-1-phosphate isomerase
   5-Methylthio-5-deoxy-D-ribose 1-phosphate -> 5-Methylthio-5-deoxy-D-ribulose 1-phosphate  (cytosol)
   Genes: Cre16.g687518.t1.1 or Cre16.g673550.t1.1

18. S-methyl-5-thioribose kinase
   ATP + 5-Methylthio-D-ribose -> ADP + 5-Methylthio-5-deoxy-D-ribose 1-phosphate + H+  (cytosol)
   Genes: Cre16.g673550.t1.1

19. methionine adenosyltransferase
   ATP + L-Methionine + H2O -> Phosphate + Diphosphate + S-Adenosyl-L-methionine  (cytosol)
   Genes: Cre06.g250200.t1.2

20. S-adenosyl-L-methionine carboxy-lyase
   S-Adenosyl-L-methionine + H+ -> S-Adenosylmethioninamine + CO2  (cytosol)
   Genes: Cre03.g205900.t1.2

21. S-adenosylmethioninamine:putrescine 3-aminopropyltransferase
   S-Adenosylmethioninamine + Putrescine -> 5-Methylthioadenosine + Spermidine + H+  (cytosol)
   Genes: Cre12.g558450.t1.2

22. methylthioadenosine nucleosidase - adenosylhomocysteine nucleosidase, EC 3.2.2.16, 3.2.2.9
   5-Methylthioadenosine + H2O -> Adenine + 5-Methylthio-D-ribose  (cytosol)
   Genes: Cre03.g162550.t1.1

23. methionyl-tRNA formyltransferase
   L-Methionyl-tRNA (Met) + 10-Formyltetrahydrofolate -> 5,6,7,8-Tetrahydrofolate + N-Formylmethionyl-tRNA + H+  (cytosol)
   Genes: Cre12.g560550.t1.1 or Cre09.g392729.t1.1

24. methionine---tRNA ligase
   ATP + L-Methionine + tRNA(Met) -> AMP + Diphosphate + L-Methionyl-tRNA (Met) + H+  (cytosol)
   Genes: Cre12.g487100.t1.2 or Cre02.g087950.t1.2

25. Methionine-tRNA aminoacylhydrolase
   L-Methionyl-tRNA (Met) + H2O -> L-Methionine + tRNA(Met)  (cytosol)
   Genes: Cre17.g747297.t1.1 or Cre02.g076600.t1.2